29394.120 (emmamglass/ProbioticsAndWomensHealth): Methane metabolism
Organism: Dolosigranulum pigrum
6 reactions and 6 genes.
The model file names no subsystems; reactions are grouped by the subsystem or pathway that their identifiers have in BiGG, VMH, KEGG or MetaCyc, so a group may be only a fragment of its pathway.
The model names genes by KEGG entries, such as dpm:FNV33_05730. These are probably homologs, not this organism's own genes.

1. 5,10-methylenetetrahydromethanopterin:glycine hydroxymethyltransferase (rxn15964_c), EC 2.1.2.-, 2.1.2.1
   H4MPT + L-Serine ⇌ 5,10-Methylenetetrahydromethanopterin + H2O + Glycine  (cytosol)
   Genes: dpm:FNV33_05730

2. Phosphofructokinase (rxn34257_c), EC 2.7.1.11
   ATP + D-fructose-6-phosphate ⇌ ADP + H+ + D-fructose-1,6-bisphosphate  (cytosol)
   Genes: dpm:FNV33_06270

3. Fructose-Bisphosphate Aldolase, Putative (rxn31335_c), EC 4.1.2.13
   Glycerone-phosphate + Glyceraldehyde3-phosphate ⇌ D-fructose-1,6-bisphosphate  (cytosol)
   Genes: avs:AWM76_08605

4. methanol:ferricytochrome-c oxidoreductase (rxn14207_c), EC 1.1.2.7
   2 Cytochrome c3+ + Methanol ⇌ Formaldehyde + 2 Cytochrome c2+ + 2 H+  (cytosol)
   Genes: dpm:FNV33_07280

5. S-FORMYLGLUTATHIONE-HYDROLASE-RXN (rxn38706_c), EC 3.1.2.12
   S-Formylglutathione + H2O ⇌ GSH + Formate + H+  (cytosol)
   Genes: pgi:PG_0425

6. (2S)-Lactyl-2-Diphospho-5'-Guanosine:7,8-Didemethyl-8-Hydroxy-5-Deazariboflavin Lactylphosphotransferase (rxn16235_c), EC 2.7.8.28
   7,8-didemethyl-8-hydroxy-5-deazariboflavin + lactyl-(2)-diphospho-(5')-guanosine → 10-[(2S,3S,4R)-5-{[(1S)-1-carboxylatoethyl phosphonato]oxy}-2,3,4-trihydroxypentyl]-8-hydroxy- 2,4-dioxo-2H,3H,4H,10H-pyrimido[4,5-b]quinolin-3-ide + H+ + GMP  (cytosol)
   Genes: gah:GAH_01892

Genes: dpm:FNV33_05730, dpm:FNV33_06270, dpm:FNV33_07280, avs:AWM76_08605, pgi:PG_0425, gah:GAH_01892